1262803.0 (lanl/friendlyNets): Cysteine and methionine metabolism
Organism: Clostridium sp. CAG:413
12 reactions and 8 genes.
The model file names no subsystems; reactions are grouped by the subsystem or pathway that their identifiers have in BiGG, VMH, KEGG or MetaCyc, so a group may be only a fragment of its pathway.

1. acetyl-CoA:L-serine O-acetyltransferase (rxn00423_c0), EC 2.3.1.30
   Acetyl-CoA + L-Serine -> CoA + O-Acetyl-L-serine  (cytosol)
   Genes: CDC09193.1

2. O3-acetyl-L-serine:hydrogen-sulfide 2-amino-2-carboxyethyltransferase (rxn00649_c0), EC 2.5.1.47, 2.5.1.65
   H2S + O-Acetyl-L-serine -> Acetate + L-Cysteine  (cytosol)
   Genes: CDC12181.1 or CDC10854.1

3. L-Cysteine:2-oxoglutarate aminotransferase (rxn00647_c0), EC 2.6.1.1, 2.6.1.3
   2-Oxoglutarate + L-Cysteine <-> Mercaptopyruvate + L-Glutamate  (cytosol)
   Genes: CDC09795.1

4. 3-Mercaptopyruvate:cyanide sulfurtransferase (rxn02229_c0), EC 2.8.1.2
   Sulfite + Mercaptopyruvate -> Pyruvate + H2S2O3  (cytosol)

5. O-acetyl-L-homoserine acetate-lyase (L-homocysteine forming) (rxn06078_c0)
   O-Acetyl-L-homoserine + H2S2O3 + trdrd -> Acetate + H+ + Sulfite + Homocysteine + trdox  (cytosol)
   Genes: CDC08884.1

6. O-Succinyl-L-homoserine succinate-lyase (adding cysteine) (rxn15395_c0), EC 2.5.1.48, 4.2.99.9
   L-Cysteine + O-Succinyl-L-homoserine <-> (2R)-2-azaniumyl-4-{[(2R)-2-azaniumyl-2-carboxylatoethyl]sulfanyl}butanoate + Succinate + H+  (cytosol)
   Genes: CDC08884.1

7. Methylthioadenosine methylthioribohydrolase (rxn01021_c0), EC 3.2.2.16, 3.2.2.9
   5-Methylthioadenosine + H2O <-> Adenine + 5-Methylthio-D-ribose  (cytosol)
   Genes: CDC10040.1 and CDC10040.1

8. S-Adenosyl-L-homocysteine homocysteinylribohydrolase (rxn00143_c0), EC 3.2.2.9
   S-Adenosyl-homocysteine + H2O <-> Adenine + S-Ribosylhomocysteine  (cytosol)
   Genes: CDC10040.1

9. ATP:L-methionine S-adenosyltransferase (rxn00126_c0), EC 2.5.1.6
   H2O + ATP + L-Methionine -> S-Adenosyl-L-methionine + Phosphate + PPi + H+  (cytosol)
   Genes: CDC12106.1

10. O-acetyl-L-homoserine:hydrogen sulfide S-(3-amino-3-carboxypropyl)transferase (rxn00952_c0), EC 2.5.1.49, 4.2.99.10
   H2S + O-Acetyl-L-homoserine -> Acetate + Homocysteine  (cytosol)
   Genes: CDC08884.1

11. Succinyl-CoA:L-homoserine O-succinyltransferase (rxn01304_c0), EC 2.3.1.46
   Succinyl-CoA + L-Homoserine -> CoA + O-Succinyl-L-homoserine  (cytosol)
   Genes: CDC08888.1

12. O4-succinyl-L-homoserine:hydrogen sulfide S-(3-amino-3-carboxypropyl)transferase (rxn05957_c0), EC 2.5.1.-, 2.5.1.48
   O-Succinyl-L-homoserine + H2S -> Succinate + Homocysteine  (cytosol)
   Genes: CDC08884.1

Genes: CDC09193.1, CDC10040.1, CDC12181.1, CDC10854.1, CDC08884.1, CDC12106.1, CDC09795.1, CDC08888.1